GCF_042847175.1 (pascalaldo/bigg_models_data): Transport, Inner Membrane
Organism: an organism or community that the file does not name
52 reactions and 59 genes.
The model file names no subsystems; reactions are grouped by the subsystem or pathway that their identifiers have in BiGG, VMH, KEGG or MetaCyc, so a group may be only a fragment of its pathway.

1. 1,2 diacylglycerol transport via flipping (periplasm to cytoplasm, n-C16:0)
   1,2-Diacyl-sn-glycerol (dihexadecanoyl, n-C16:0) [periplasm] → 1,2-Diacyl-sn-glycerol (dihexadecanoyl, n-C16:0) [cytosol]
   MetaNetX MNXR94678

2. Adenine transport via proton symport (reversible) (periplasm)
   Adenine [periplasm] + H+ [periplasm] → Adenine [cytosol] + H+ [cytosol]
   Genes: CLOINNGCF_042847175_04175
   Rhea 28719, 28720; MetaNetX MNXR95446

3. AEP transport via ABC system periplasm
   2-Aminoethylphosphonate [periplasm] + ATP [cytosol] + H2O [cytosol] → 2-Aminoethylphosphonate [cytosol] + ADP [cytosol] + H+ [cytosol] + Phosphate [cytosol]
   Genes: CLOINNGCF_042847175_08185 or (CLOINNGCF_042847175_05985 and CLOINNGCF_042847175_07790 and CLOINNGCF_042847175_07795)
   Rhea 32775, 32776; MetaNetX MNXR95498

4. Quorum signal AI-2 exporter
   (2R,4S)-2-methyl-2,3,3,4-tetrahydroxytetrahydrofuran [cytosol] → (2R,4S)-2-methyl-2,3,3,4-tetrahydroxytetrahydrofuran [periplasm]
   Genes: CLOINNGCF_042847175_07895

5. D-alanyl-D-alanine (DalaDala) transport via ABC system (periplasm)
   D-Alanyl-D-alanine [periplasm] + ATP [cytosol] + H2O [cytosol] → ADP [cytosol] + D-Alanyl-D-alanine [cytosol] + H+ [cytosol] + Phosphate [cytosol]
   Genes: CLOINNGCF_042847175_04695 or CLOINNGCF_042847175_04700 or (CLOINNGCF_042847175_04695 and CLOINNGCF_042847175_04700)
   MetaNetX MNXR95677

6. L-aspartate transport via ABC system (periplasm), EC 3.6.3.21
   L-Aspartate [periplasm] + ATP [cytosol] + H2O [cytosol] → ADP [cytosol] + L-Aspartate [cytosol] + H+ [cytosol] + Phosphate [cytosol]
   Genes: CLOINNGCF_042847175_11065
   Rhea 29039, 29040; MetaNetX MNXR96103

7. L-aspartate uptake via facillitated diffusion
   L-Aspartate [periplasm] ⇌ L-Aspartate [cytosol]

8. Succinate:aspartate antiporter (periplasm)
   L-Aspartate [periplasm] + Succinate [cytosol] ⇌ L-Aspartate [cytosol] + Succinate [periplasm]
   Genes: CLOINNGCF_042847175_01130
   Rhea 29343, 29344; MetaNetX MNXR104611

9. Succinate:fumarate antiporter (periplasm)
   Fumarate [periplasm] + Succinate [cytosol] ⇌ Fumarate [cytosol] + Succinate [periplasm]
   Genes: CLOINNGCF_042847175_01130
   Rhea 29323, 29324; MetaNetX MNXR104633

10. Succinate:malate antiporter (periplasm)
   L-Malate [periplasm] + Succinate [cytosol] ⇌ L-Malate [cytosol] + Succinate [periplasm]
   Genes: CLOINNGCF_042847175_01130
   Rhea 29327, 29328; MetaNetX MNXR97456

11. Calcium transport via ABC system (periplasm), EC 3.6.3.8
   ATP [cytosol] + Calcium [periplasm] + H2O [cytosol] → ADP [cytosol] + Calcium [cytosol] + H+ [cytosol] + Phosphate [cytosol]
   Genes: CLOINNGCF_042847175_07285
   Rhea 18105, 18106; MetaNetX MNXR96434

12. Cellobiose transport via PEPPyr PTS
   Cellobiose [extracellular space] + Phosphoenolpyruvate [cytosol] → 6-Phospho-beta-D-glucosyl-(1,4)-D-glucose [cytosol] + Pyruvate [cytosol]
   Genes: CLOINNGCF_042847175_21105 or (CLOINNGCF_042847175_01305 and CLOINNGCF_042847175_04670) or (CLOINNGCF_042847175_14005 and CLOINNGCF_042847175_14015) or (CLOINNGCF_042847175_01305 and CLOINNGCF_042847175_04670 and CLOINNGCF_042847175_21155) or (CLOINNGCF_042847175_01305 and CLOINNGCF_042847175_04670 and CLOINNGCF_042847175_21155 and CLOINNGCF_042847175_21160) or (CLOINNGCF_042847175_01305 and CLOINNGCF_042847175_03335 and CLOINNGCF_042847175_04670 and CLOINNGCF_042847175_14005 and CLOINNGCF_042847175_21155)
   MetaNetX MNXR96586

13. CO2 transporter via diffusion (periplasm)
   CO2 [periplasm] ⇌ CO2 [cytosol]
   Genes: none (spontaneous)
   MetaNetX MNXR96810

14. Co transport via diffusion (periplasm to cytosol)
   Carbon monoxide [periplasm] ⇌ Carbon monoxide [cytosol]
   Genes: none (spontaneous)
   MetaNetX MNXR96863

15. D-alanine transport via ABC peptide transporter
   D-Alanine [periplasm] + ATP [cytosol] + H2O [cytosol] → ADP [cytosol] + D-Alanine [cytosol] + H+ [cytosol] + Phosphate [cytosol]
   Genes: CLOINNGCF_042847175_10800

16. Formaldehyde transport via diffusion (periplasm)
   Formaldehyde [periplasm] ⇌ Formaldehyde [cytosol]
   Genes: none (spontaneous)
   MetaNetX MNXR99238

17. Iron (II) transport via ABC system (GTP) (periplasm)
   Fe2+ [periplasm] + GTP [cytosol] + H2O [cytosol] → Fe2+ [cytosol] + GDP [cytosol] + H+ [cytosol] + Phosphate [cytosol]
   Genes: CLOINNGCF_042847175_08910 or CLOINNGCF_042847175_11680
   MetaNetX MNXR99502

18. Iron (III) transport via ABC system (GTP) (periplasm)
   Iron (Fe3+) [periplasm] + GTP [cytosol] + H2O [cytosol] → Iron (Fe3+) [cytosol] + GDP [cytosol] + H+ [cytosol] + Phosphate [cytosol]
   Genes: CLOINNGCF_042847175_11680
   MetaNetX MNXR99513

19. FMN transporter, periplasm
   FMN C17H19N4O9P [cytosol] → FMN C17H19N4O9P [periplasm]
   Genes: CLOINNGCF_042847175_04555

20. Fructose transport via PEP:Pyr PTS (f6p generating) (periplasm)
   D-Fructose [periplasm] + Phosphoenolpyruvate [cytosol] → D-Fructose 6-phosphate [cytosol] + Pyruvate [cytosol]
   Genes: (CLOINNGCF_042847175_01485 and CLOINNGCF_042847175_05720) or (CLOINNGCF_042847175_01485 and CLOINNGCF_042847175_20730) or (CLOINNGCF_042847175_02425 and CLOINNGCF_042847175_05720)
   MetaNetX MNXR99662

21. D-fructose transport via PEP:Pyr PTS (periplasm)
   D-Fructose [periplasm] + Phosphoenolpyruvate [cytosol] → D-Fructose 1-phosphate [cytosol] + Pyruvate [cytosol]
   Genes: CLOINNGCF_042847175_10900
   MetaNetX MNXR99661

22. Fumarate transport via proton symport (3 H) (periplasm)
   Fumarate [periplasm] + 3 H+ [periplasm] → Fumarate [cytosol] + 3 H+ [cytosol]
   Genes: CLOINNGCF_042847175_01130
   MetaNetX MNXR99712

23. D-galactose transport via ABC system (periplasm), EC 3.6.3.17
   ATP [cytosol] + D-Galactose [periplasm] + H2O [cytosol] → ADP [cytosol] + D-Galactose [cytosol] + H+ [cytosol] + Phosphate [cytosol]
   Genes: CLOINNGCF_042847175_12510 or CLOINNGCF_042847175_12515 or (CLOINNGCF_042847175_12510 and CLOINNGCF_042847175_12515) or (CLOINNGCF_042847175_12510 and CLOINNGCF_042847175_17215)
   MetaNetX MNXR100023

24. D-glucose transport via ABC system (periplasm), EC 3.6.3.17
   ATP [cytosol] + D-Glucose [periplasm] + H2O [cytosol] → ADP [cytosol] + D-Glucose [cytosol] + H+ [cytosol] + Phosphate [cytosol]
   Genes: CLOINNGCF_042847175_07790 or CLOINNGCF_042847175_12510 or CLOINNGCF_042847175_12515 or (CLOINNGCF_042847175_12510 and CLOINNGCF_042847175_12515) or (CLOINNGCF_042847175_12510 and CLOINNGCF_042847175_17215)
   MetaNetX MNXR100236

25. D-glucose transport via PEP:Pyr PTS (periplasm)
   D-Glucose [periplasm] + Phosphoenolpyruvate [cytosol] → D-Glucose 6-phosphate [cytosol] + Pyruvate [cytosol]
   Genes: CLOINNGCF_042847175_21095 or (CLOINNGCF_042847175_01485 and CLOINNGCF_042847175_05720) or (CLOINNGCF_042847175_01485 and CLOINNGCF_042847175_20730) or (CLOINNGCF_042847175_02425 and CLOINNGCF_042847175_05720)
   MetaNetX MNXR100237

26. Glycerol transport via channel (periplasm)
   Glycerol [cytosol] ⇌ Glycerol [periplasm]
   Genes: none (spontaneous)
   Rhea 29675, 29676; MetaNetX MNXR100343

27. Guanine transport in via proton symport (periplasm)
   Guanine [periplasm] + H+ [periplasm] → Guanine [cytosol] + H+ [cytosol]
   Genes: CLOINNGCF_042847175_16010
   MetaNetX MNXR100466

28. H2O transport via diffusion (periplasm)
   H2O [periplasm] ⇌ H2O [cytosol]
   Genes: none (spontaneous)
   Rhea 29667, 29668; MetaNetX MNXR98641

29. Hydrogen transport diffusion (periplasm)
   Hydrogen [periplasm] ⇌ Hydrogen [cytosol]
   Genes: none (spontaneous)
   MetaNetX MNXR100495

30. H+/K+ gastric/non-gastric P-ATPase and ABC ATPase (periplasm), EC 3.6.3.10, 3.6.3.12
   ATP [cytosol] + H2O [cytosol] + Potassium [periplasm] → ADP [cytosol] + H+ [periplasm] + Potassium [cytosol] + Phosphate [cytosol]
   Genes: CLOINNGCF_042847175_06905 and CLOINNGCF_042847175_06910
   Rhea 16777, 16778; MetaNetX MNXR100657

31. Hypoxanthine transport in via proton symport (periplasm)
   H+ [periplasm] + Hypoxanthine [periplasm] → H+ [cytosol] + Hypoxanthine [cytosol]
   Genes: CLOINNGCF_042847175_16010
   MetaNetX MNXR100748

32. L-leucine transport via ABC system (periplasm)
   ATP [cytosol] + H2O [cytosol] + L-Leucine [periplasm] → ADP [cytosol] + H+ [cytosol] + L-Leucine [cytosol] + Phosphate [cytosol]
   Genes: CLOINNGCF_042847175_10795 or CLOINNGCF_042847175_10800 or (CLOINNGCF_042847175_10785 and CLOINNGCF_042847175_10795) or (CLOINNGCF_042847175_10795 and CLOINNGCF_042847175_10800) or (CLOINNGCF_042847175_10785 and CLOINNGCF_042847175_10795 and CLOINNGCF_042847175_10800)
   Rhea 29807, 29808; MetaNetX MNXR101054

33. 2-O-alpha-mannosyl-D-glycerate transport via PEP:Pyr PTS (periplasm)
   2(alpha-D-Mannosyl)-D-glycerate [periplasm] + Phosphoenolpyruvate [cytosol] → 2(alpha-D-Mannosyl-6-phosphate)-D-glycerate [cytosol] + Pyruvate [cytosol]
   Genes: CLOINNGCF_042847175_10890
   MetaNetX MNXR101394

34. Magnesium transport in via proton symport (periplasm)
   H+ [periplasm] + Magnesium [periplasm] → H+ [cytosol] + Magnesium [cytosol]
   Genes: CLOINNGCF_042847175_06845
   MetaNetX MNXR101553

35. Manganese transport in via permease (no H+)
   Manganese [cytosol] → Manganese [periplasm]
   Genes: CLOINNGCF_042847175_03000

36. Mannitol transport via PEP:Pyr PTS (periplasm)
   D-Mannitol [periplasm] + Phosphoenolpyruvate [cytosol] → D-Mannitol 1-phosphate [cytosol] + Pyruvate [cytosol]
   Genes: CLOINNGCF_042847175_21205 or (CLOINNGCF_042847175_02910 and CLOINNGCF_042847175_04950) or (CLOINNGCF_042847175_10110 and CLOINNGCF_042847175_10115)
   MetaNetX MNXR101677

37. Phosphatidate transport via ABC system (n-C16:0, periplasm)
   ATP [cytosol] + H2O [cytosol] + 1,2-dihexadecanoyl-sn-glycerol 3-phosphate [cytosol] → ADP [cytosol] + H+ [cytosol] + 1,2-dihexadecanoyl-sn-glycerol 3-phosphate [periplasm] + Phosphate [cytosol]
   Genes: CLOINNGCF_042847175_00220 or CLOINNGCF_042847175_09910 or CLOINNGCF_042847175_13195
   MetaNetX MNXR102307

38. Phosphatidylglycerol transport via ABC system (n-C16:0, periplasm)
   ATP [cytosol] + H2O [cytosol] + Phosphatidylglycerol (dihexadecanoyl, n-C16:0) [cytosol] → ADP [cytosol] + H+ [cytosol] + Phosphatidylglycerol (dihexadecanoyl, n-C16:0) [periplasm] + Phosphate [cytosol]
   Genes: CLOINNGCF_042847175_00220 or CLOINNGCF_042847175_09910 or CLOINNGCF_042847175_13195
   MetaNetX MNXR102519

39. Phosphatidylglycerophosphate transport via ABC system (n-C16:0, periplasm)
   ATP [cytosol] + H2O [cytosol] + Phosphatidylglycerophosphate (dihexadecanoyl, n-C16:0) [cytosol] → ADP [cytosol] + H+ [cytosol] + Phosphatidylglycerophosphate (dihexadecanoyl, n-C16:0) [periplasm] + Phosphate [cytosol]
   Genes: CLOINNGCF_042847175_00220 or CLOINNGCF_042847175_09910 or CLOINNGCF_042847175_13195
   MetaNetX MNXR102553

40. L-Prolinylglycine (Pro-Gly) transport via ABC system (periplasm)
   ATP [cytosol] + H2O [cytosol] + L-Prolinylglycine [periplasm] → ADP [cytosol] + H+ [cytosol] + Phosphate [cytosol] + L-Prolinylglycine [cytosol]
   Genes: CLOINNGCF_042847175_04695 or CLOINNGCF_042847175_04700 or (CLOINNGCF_042847175_04695 and CLOINNGCF_042847175_04700)
   MetaNetX MNXR103190

41. R 3 Hydroxy acid transport diffusion C100   periplasm
   3 hydroxydecanoic acid [periplasm] ⇌ 3 hydroxydecanoic acid [cytosol]

42. R 3 Hydroxy acid transport diffusion C101   periplasm
   3 Hydroxy 4Z decenic acid [periplasm] ⇌ 3 Hydroxy 4Z decenic acid [cytosol]

43. Chromate transport via ABC system (periplasm)
   ATP [cytosol] + Chromate [periplasm] + H2O [cytosol] → ADP [cytosol] + Chromate [cytosol] + H+ [cytosol] + Phosphate [cytosol]
   Genes: CLOINNGCF_042847175_02885 or CLOINNGCF_042847175_05990
   MetaNetX MNXR96912

44. Chromate transport out via proton antiport (cytoplasm to periplasm)
   Chromate [cytosol] + H+ [periplasm] → Chromate [periplasm] + H+ [cytosol]
   Genes: CLOINNGCF_042847175_20160
   MetaNetX MNXR96913

45. L-cysteine export via ABC system (cytoplasm to periplasm), EC 3.6.3.21
   ATP [cytosol] + L-Cysteine [cytosol] + H2O [cytosol] → ADP [cytosol] + L-Cysteine [periplasm] + H+ [cytosol] + Phosphate [cytosol]
   Genes: CLOINNGCF_042847175_20775 or (CLOINNGCF_042847175_11060 and CLOINNGCF_042847175_20775)
   Rhea 29783, 29784; MetaNetX MNXR97026

46. L-cysteine uptake via ABC system (periplasm), EC 3.6.3.21
   ATP [cytosol] + L-Cysteine [periplasm] + H2O [cytosol] → ADP [cytosol] + L-Cysteine [cytosol] + H+ [cytosol] + Phosphate [cytosol]
   Genes: CLOINNGCF_042847175_07440 or CLOINNGCF_042847175_15630
   Rhea 29783, 29784; MetaNetX MNXR97025

47. L-cysteine export via facilitated transport
   L-Cysteine [cytosol] → L-Cysteine [periplasm]
   Genes: CLOINNGCF_042847175_02170 or CLOINNGCF_042847175_19095
   Rhea 29655, 29656; MetaNetX MNXR97029

48. Glutathione export via ABC system (cytoplasm to periplasm)
   ATP [cytosol] + Reduced glutathione [cytosol] + H2O [cytosol] → ADP [cytosol] + Reduced glutathione [periplasm] + H+ [cytosol] + Phosphate [cytosol]
   Genes: CLOINNGCF_042847175_06775 or CLOINNGCF_042847175_20775 or (CLOINNGCF_042847175_11060 and CLOINNGCF_042847175_20775)
   Rhea 29787, 29788; MetaNetX MNXR100447

49. Reduced glutathione via ABC system (periplasm)
   ATP [cytosol] + Reduced glutathione [periplasm] + H2O [cytosol] → ADP [cytosol] + Reduced glutathione [cytosol] + H+ [cytosol] + Phosphate [cytosol]
   Genes: CLOINNGCF_042847175_04695
   Rhea 29787, 29788; MetaNetX MNXR100448

50. L-valine transport via ABC system (periplasm)
   ATP [cytosol] + H2O [cytosol] + L-Valine [periplasm] → ADP [cytosol] + H+ [cytosol] + Phosphate [cytosol] + L-Valine [cytosol]
   Genes: CLOINNGCF_042847175_10795 or CLOINNGCF_042847175_10800 or (CLOINNGCF_042847175_10785 and CLOINNGCF_042847175_10795) or (CLOINNGCF_042847175_10795 and CLOINNGCF_042847175_10800) or (CLOINNGCF_042847175_10785 and CLOINNGCF_042847175_10795 and CLOINNGCF_042847175_10800)
   Rhea 29803, 29804; MetaNetX MNXR105187

51. L-valine transport out via proton antiport (periplasm)
   H+ [periplasm] + L-Valine [cytosol] → H+ [cytosol] + L-Valine [periplasm]
   Genes: CLOINNGCF_042847175_05025

52. L-valine reversible transport via proton symport (periplasm)
   H+ [periplasm] + L-Valine [periplasm] → H+ [cytosol] + L-Valine [cytosol]
   Genes: CLOINNGCF_042847175_05025
   MetaNetX MNXR105188